De Novo Triacylglycerol Biosynthesis TG(18:1(9Z)/22:6(4Z,7Z,10Z,13Z,16Z,19Z)/22:4(7Z,10Z,13Z,16Z)) (SMP0022558, PW023433)

Organism: Homo sapiens
Category: Metabolite Pathway / Metabolic

Description:
A triglyceride (TG, triacylglycerol, TAG, or triacylglyceride) is an ester derived from glycerol and three fatty acids. Triglycerides are the main constituents of body fat in humans and other animals, as well as vegetable fat. They are also present in the blood to enable the bidirectional transference of adipose fat and blood glucose from the liver, and are a major component of human skin oils. (Wikipedia) De novo biosynthesis of triglycerides is also known as the phosphatidic acid pathway, and it is mainly associated with the liver and adipose tissue. All membrane-localized enzymes are coloured dark green in the image. First, dihydroxyacetone phosphate (or glycerone phosphate) from glycolysis is used by the cytosolic enzyme glycerol-3-phosphate dehydrogenase [NAD(+)] to synthesize sn-glycerol 3-phosphate. Second, the mitochondrial outer membrane enzyme glycerol-3-phosphate acyltransferase esterifies an acyl-group to the sn-1 position of sn-glycerol 3-phosphate to form 1-acyl-sn-glycerol 3-phosphate (lysophosphatidic acid or LPA). The next three steps are localized to the endoplasmic reticulum membrane. The enzyme 1-acyl-sn-glycerol-3-phosphate acyltransferase converts LPA into phosphatidic acid (1,2-diacyl-sn-glycerol 3-phosphate) by esterifying an acyl-group to the sn-2 position of the glycerol backbone. Next, magnesium-dependent phosphatidate phosphatase catalyzes the conversion of phosphatidic acid into diacylglycerol. Last, the enzyme diacylglycerol O-acyltransferase synthesizes triacylglycerol from diacylglycerol and a fatty acyl-CoA.

Proteins:
Glycerol-3-phosphate acyltransferase 1, mitochondrial (GPAM, Q9HCL2); Glycerol-3-phosphate dehydrogenase [NAD(+)], cytoplasmic (GPD1, P21695); 1-acyl-sn-glycerol-3-phosphate acyltransferase alpha (AGPAT1, Q99943); Diacylglycerol O-acyltransferase 1 (DGAT1, O75907); Phosphatidate phosphatase LPIN1 (LPIN1, Q14693)

Metabolites:
Adrenoyl-CoA; Coenzyme A; DG(18:1(9Z)/22:6(4Z,7Z,10Z,13Z,16Z,19Z)/0:0); Dihydroxyacetone phosphate; Docosahexaenoyl-CoA; Glycerol 3-phosphate; Hydrogen Ion; LPA(18:1(9Z)/0:0); NAD; NADH; Oleoyl-CoA; PA(18:1(9Z)/22:6(4Z,7Z,10Z,13Z,16Z,19Z)); Phosphate; TG(18:1(9Z)/22:6(4Z,7Z,10Z,13Z,16Z,19Z)/22:4(7Z,10Z,13Z,16Z)); Water

Reactions and transport:
1. NADH + Dihydroxyacetone phosphate + Hydrogen Ion => NAD + Glycerol 3-phosphate; catalysed by Glycerol-3-phosphate dehydrogenase [NAD(+)], cytoplasmic (GPD1)
2. Oleoyl-CoA + Glycerol 3-phosphate => Coenzyme A + LPA(18:1(9Z)/0:0); catalysed by Glycerol-3-phosphate acyltransferase 1, mitochondrial (GPAM)
3. Docosahexaenoyl-CoA + LPA(18:1(9Z)/0:0) => Coenzyme A + PA(18:1(9Z)/22:6(4Z,7Z,10Z,13Z,16Z,19Z)); catalysed by 1-acyl-sn-glycerol-3-phosphate acyltransferase alpha (AGPAT1)
4. Water + PA(18:1(9Z)/22:6(4Z,7Z,10Z,13Z,16Z,19Z)) => DG(18:1(9Z)/22:6(4Z,7Z,10Z,13Z,16Z,19Z)/0:0) + Phosphate; catalysed by Phosphatidate phosphatase LPIN1 (LPIN1)
5. DG(18:1(9Z)/22:6(4Z,7Z,10Z,13Z,16Z,19Z)/0:0) + Adrenoyl-CoA => Coenzyme A + TG(18:1(9Z)/22:6(4Z,7Z,10Z,13Z,16Z,19Z)/22:4(7Z,10Z,13Z,16Z)); catalysed by Diacylglycerol O-acyltransferase 1 (DGAT1)

Linked pathways:
Glycolysis via Dihydroxyacetone phosphate

References:
PMID 18238778, PMID 21873652, PMID 16214399, PMID 8944226, PMID 24549054, PMID 7772607, PMID 14702039, PMID 17974005